AGORA2 Staphylococcus epidermidis VCU126: Flavonoid, isoflavonoid, and polyphenol metabolism
Organism: Staphylococcus epidermidis VCU126
17 reactions and 16 genes.

1. S-Adenosyl-L-methionine:zymosterol C-methyltransferase
   S-Adenosyl-L-methionine + zymosterol <=> S-Adenosyl-L-homocysteine + Fecosterol + proton  (cytosol)
   Genes: EQW00_RS07065 or SEVCU126_RS00515

2. S-Adenosyl-L-methionine: Cycloartenol Methyltransferase
   S-Adenosyl-L-methionine + Cycloartenol <=> 24-Methylenecycloartanol + S-Adenosyl-L-homocysteine + proton  (cytosol)
   Genes: SEVCU126_RS00515 or EQW00_RS07065

3. S-adenosyl-L-methionine:16-methoxy-2,3-dihydro-3-hydroxytabersonine N-methyltransferase
   16-Methoxy-2,3-dihydro-3-hydroxytabersonine + S-Adenosyl-L-methionine <=> S-Adenosyl-L-homocysteine + Deacetoxyvindoline + proton  (cytosol)
   Genes: SEVCU126_RS08475 or panB

4. Deoxylimonate A-ring-lactonohydrolase
   Deoxylimonate + Water <=> Deoxylimononic acid D-ring-lactone + proton  (cytosol)
   Genes: SEVCU126_RS03275 or SEVCU126_RS09395 or WP_002484455.1 or WP_001832556.1

5. Gamma-Coniceine reductase
   gamma-Coniceine + Nicotinamide adenine dinucleotide phosphate - reduced <=> Coniine + Nicotinamide adenine dinucleotide phosphate  (cytosol)
   Genes: WP_002438089.1

6. hydroxycinnamoyl-CoA:anthocyanidin 3,5-diglucoside 5-O-glucoside-6-O-hydroxycinnamoyltransferase
   Caffeoyl-CoA + Pelargonidin 3,5-di-beta-D-glucoside <=> Coenzyme A + proton + Pelargonidin 3-glucoside 5-caffeoylglucoside  (cytosol)
   Genes: SEVCU126_RS04980

7. hydroxycinnamoyl-CoA:anthocyanidin 3,5-diglucoside 5-O-glucoside-6-O-hydroxycinnamoyltransferase
   Caffeoyl-CoA + Delphinidin 3,5-diglucoside <=> Coenzyme A + Delphinidin 3-glucoside 5-caffoyl-glucoside + proton  (cytosol)
   Genes: SEVCU126_RS04980

8. hydroxycinnamoyl-CoA:anthocyanidin 3,5-diglucoside 5-O-glucoside-6-O-hydroxycinnamoyltransferase
   4-coumaroyl-CoA(4-) + Pelargonidin 3,5-di-beta-D-glucoside <=> Pelargonidin 3-O-beta-D-glucoside 5-O-(6-coumaroyl-beta-D-glucoside) + Coenzyme A  (cytosol)
   Genes: SEVCU126_RS04980

9. hydroxycinnamoyl-CoA:anthocyanidin 3,5-diglucoside 5-O-glucoside-6-O-hydroxycinnamoyltransferase
   4-coumaroyl-CoA(4-) + Delphinidin 3,5-diglucoside <=> Delphinidin 3-O-beta-D-glucoside 5-O-(6-coumaroyl-beta-D-glucoside) + Coenzyme A  (cytosol)
   Genes: SEVCU126_RS04980

10. hydroxycinnamoyl-CoA:anthocyanidin 3,5-diglucoside 5-O-glucoside-6-O-hydroxycinnamoyltransferase
   Caffeoyl-CoA + Cyanin <=> Cyanidin 3-glucoside 5-caffeoylglucoside + Coenzyme A + proton  (cytosol)
   Genes: SEVCU126_RS04980

11. hydroxycinnamoyl-CoA:anthocyanidin 3,5-diglucoside 5-O-glucoside-6-O-hydroxycinnamoyltransferase
   4-coumaroyl-CoA(4-) + Cyanin <=> Cyanidin 3-O-beta-D-glucoside 5-O-(6-coumaroyl-beta-D-glucoside) + Coenzyme A  (cytosol)
   Genes: SEVCU126_RS04980

12. 4-Methylumbelliferyl-acetate acylhydrolase
   4-Methylumbelliferyl acetate + Water <=> Acetate + proton + Hymecromone  (cytosol)
   Genes: EQW00_RS09080

13. (R)-mandelate:NAD+ 2-oxidoreductase
   Nicotinamide adenine dinucleotide + (R)-Mandelate <=> Benzoylformate + proton + Nicotinamide adenine dinucleotide - reduced  (cytosol)
   Genes: SEVCU126_RS10180 or WP_002486100.1

14. (R)-(+)-Citronellal:NAD+ Oxidoreductase
   Water + Nicotinamide adenine dinucleotide + (R)-(+)-Citronellal <=> Citronellate + 2 proton + Nicotinamide adenine dinucleotide - reduced  (cytosol)
   Genes: WP_002486100.1 or SEVCU126_RS10180

15. (S)-(-)-Citronellal:NAD+ Oxidoreductase
   Water + Nicotinamide adenine dinucleotide + (S)-3,7-Dimethyloct-6-enal <=> Citronellate + 2 proton + Nicotinamide adenine dinucleotide - reduced  (cytosol)
   Genes: WP_002486100.1 or SEVCU126_RS10180

16. violaxanthin-neoxanthin isomerase (epoxide-opening)
   Violaxanthin <=> Neoxanthin  (cytosol)
   Genes: WP_002456826.1 or SEVCU126_RS04420 or EQW00_RS09690

17. violaxanthin-neoxanthin isomerase (epoxide-opening)
   9-cis-Neoxanthin <=> 9-cis-Violaxanthin  (cytosol)
   Genes: EQW00_RS09690 or SEVCU126_RS04420 or WP_002456826.1

Genes: EQW00_RS07065, SEVCU126_RS00515, SEVCU126_RS03275, SEVCU126_RS09395, WP_002484455.1, WP_001832556.1, WP_002438089.1, SEVCU126_RS04980, EQW00_RS09080, SEVCU126_RS08475, panB, SEVCU126_RS10180, WP_002486100.1, WP_002456826.1, SEVCU126_RS04420, EQW00_RS09690